Valine, leucine, and isoleucine metabolism in an organism or community that the file does not name
Subsystem of CP012831 (sDiegoMart/coralme), a genome-scale metabolic model of an organism or community that the file does not name. It holds 17 reactions and 12 genes.
The model file names no subsystems; reactions are grouped by the subsystem or pathway that their identifiers have in BiGG, VMH, KEGG or MetaCyc, so a group may be only a fragment of its pathway.

1. 3-hydroxyisobutyryl-CoA hydrolase, EC 3.1.2.4
   H2O + (S)-3-Hydroxyisobutyryl-CoA -> H+ + CoA + 3-Hydroxy-2-methylpropanoate  (cytosol)

2. Acetolactate synthase, EC 2.2.1.6
   H+ + 2 Pyruvate -> CO2 + (S)-2-Acetolactate  (cytosol)
   Genes: G_PA14_62150 and G_PA14_62160

3. Ketol-acid reductoisomerase (2,3-dihydroxy-3-methylbutanoate), EC 1.1.1.383, 1.1.1.86
   NADP+ + (R)-2,3-Dihydroxy-3-methylbutanoate <-> H+ + NADPH + (S)-2-Acetolactate  (cytosol)
   Genes: G_PA14_62130

4. Acyl CoA dehydrogenase  isobutyryl CoA, EC 1.3.99.2
   O2 + 2 Isobutyryl-CoA -> 2 H2O + 2 2-Methylprop-2-enoyl-CoA  (cytosol)
   Genes: G_PA14_31540

5. Dihydroxy-acid dehydratase (2,3-dihydroxy-3-methylbutanoate), EC 4.2.1.9
   (R)-2,3-Dihydroxy-3-methylbutanoate -> H2O + 3-Methyl-2-oxobutanoate  (cytosol)
   Genes: G_PA14_04630

6. 2-isopropylmalate synthase, EC 2.3.3.13
   H2O + 3-Methyl-2-oxobutanoate + Acetyl-CoA -> H+ + CoA + 3-Carboxy-3-hydroxy-4-methylpentanoate  (cytosol)
   Genes: G_PA14_15030

7. 2-isopropylmalate hydratase, EC 4.2.1.33, 4.2.1.35
   H2O + 2-Isopropylmaleate <-> 3-Carboxy-3-hydroxy-4-methylpentanoate  (cytosol)
   Genes: G_PA14_23750 and G_PA14_23760

8. Valine transaminase, EC 2.6.1.42, 2.6.1.6
   2-Oxoglutarate + L-Valine <-> L-Glutamate + 3-Methyl-2-oxobutanoate  (cytosol)
   Genes: G_PA14_66260

9. Isoleucine transaminase, EC 2.6.1.42
   2-Oxoglutarate + L-Isoleucine <-> L-Glutamate + (S)-3-Methyl-2-oxopentanoate  (cytosol)
   Genes: G_PA14_66260

10. Leucine transaminase (irreversible), EC 2.6.1.42, 2.6.1.6, 2.6.1.67
   L-Glutamate + 4-Methyl-2-oxopentanoate -> 2-Oxoglutarate + L-Leucine  (cytosol)
   Genes: G_PA14_66260

11. 3-isopropylmalate dehydrogenase, EC 1.1.1.85
   NAD+ + 3-Carboxy-2-hydroxy-4-methylpentanoate -> H+ + NADH + 3-Carboxy-4-methyl-2-oxopentanoate  (cytosol)
   Genes: G_PA14_23790

12. 2-Oxo-4-methyl-3-carboxypentanoate decarboxylation, EC 1.1.1.85
   H+ + 3-Carboxy-4-methyl-2-oxopentanoate -> CO2 + 4-Methyl-2-oxopentanoate  (cytosol)
   Genes: G_PA_s0001

13. 3-isopropylmalate dehydratase, EC 4.2.1.33, 4.2.1.35
   3-Carboxy-2-hydroxy-4-methylpentanoate <-> H2O + 2-Isopropylmaleate  (cytosol)
   Genes: G_PA14_23750 and G_PA14_23760

14. L-threonine deaminase, EC 4.3.1.19
   L-Threonine -> Ammonium + 2-Oxobutanoate  (cytosol)
   Genes: G_PA14_04320 or G_PA14_04320

15. 2-aceto-2-hydroxybutanoate synthase, EC 2.2.1.6
   H+ + Pyruvate + 2-Oxobutanoate -> CO2 + (S)-2-Aceto-2-hydroxybutanoate  (cytosol)
   Genes: G_PA14_62150 and G_PA14_62160

16. Ketol-acid reductoisomerase (2-Acetolactate), EC 1.1.1.86
   H+ + NADPH + (S)-2-Aceto-2-hydroxybutanoate <-> NADP+ + (R)-2,3-Dihydroxy-3-methylpentanoate  (cytosol)
   Genes: G_PA14_62130

17. Dihydroxy-acid dehydratase (2,3-dihydroxy-3-methylpentanoate), EC 4.2.1.9, 4.2.1.96
   (R)-2,3-Dihydroxy-3-methylpentanoate -> H2O + (S)-3-Methyl-2-oxopentanoate  (cytosol)
   Genes: G_PA14_04630